SRR9275272.asm1 (Gibbons-Lab/2021_microbiome_course_data): NAD Metabolism
Organism: an organism or community that the file does not name
6 reactions and 4 genes.
The model file names no subsystems; reactions are grouped by the subsystem or pathway that their identifiers have in BiGG, VMH, KEGG or MetaCyc, so a group may be only a fragment of its pathway.

- Deamino-NAD+ + H2O -> AMP + 2 H+ + Nicotinate D-ribonucleotide in the cytosol. Deamino-NAD+ nucleotidohydrolase (EC 3.6.1.22, 3.6.1.9), encoded by k141_75_48. KEGG R03004; MetaNetX MNXR97624.
- H2O + Nicotinate D-ribonucleotide -> Nicotinate D-ribonucleoside + Phosphate in the cytosol. 5'-nucleotidase (EC 3.1.3.-, 3.1.3.5), encoded by k141_82_80. Rhea 30935, 30936; KEGG R03346; MetaNetX MNXR102027.
- ATP + Deamino-NAD+ + L-Glutamine + H2O -> AMP + L-Glutamate + H+ + Nicotinamide adenine dinucleotide + Diphosphate in the cytosol. Nicotinate-mononucleotide adenylyltransferase (EC 6.3.5.1), encoded by k141_61_367. Rhea 24384, 24385; KEGG R00257; MetaNetX MNXR97678.
- H2O + NMN -> Phosphate + N Ribosylnicotinamide in the cytosol. Nicotinamide ribonucleotide phosphohydrolase (EC 3.1.3.-, 3.1.3.5), encoded by k141_82_80. Rhea 30815, 30816; KEGG R02323; MetaNetX MNXR101970.
- Phosphate + N Ribosylnicotinamide <-> H+ + Nicotinamide + Alpha-D-Ribose 1-phosphate in the cytosol. Purine nucleoside phosphorylase (EC 2.4.2.1), encoded by k141_57_3. KEGG R02294; MetaNetX MNXR103048.
- H+ + Nicotinate + Alpha-D-Ribose 1-phosphate -> Nicotinate D-ribonucleoside + Phosphate in the cytosol. Nucleotide phosphatase (EC 2.4.2.1), encoded by k141_57_3. KEGG R02295; MetaNetX MNXR102011.